KBase model GCF_000973085.1: Purine metabolism
Organism: Sneathia vaginalis
49 reactions and 21 genes.
The model file names no subsystems; reactions are grouped by the subsystem or pathway that their identifiers have in BiGG, VMH, KEGG or MetaCyc, so a group may be only a fragment of its pathway.

1. ATP:AMP phosphotransferase, EC 2.7.4.3
   ATP + AMP + H+ <-> 2 ADP  (cytosol)
   Genes: VC03_RS00730
   KEGG R00127

2. 2'-Deoxyguanosine 5'-triphosphate:oxydized-thioredoxin 2'-oxidoreductase, EC 1.17.4.2
   GTP + trdrd -> H2O + dGTP + trdox  (cytosol)
   Genes: nrdD
   KEGG R02020

3. rxn04457
   5-Hydroxy-2-oxo-4-ureido-2,5-dihydro-1H-imidazole-5-carboxylate -> CO2 + (R)-Allantoin  (cytosol)
   KEGG R06605

4. Adenosine 5'-monophosphate phosphohydrolase, EC 3.1.3.5
   H2O + AMP -> Phosphate + Adenosine  (cytosol)
   Genes: nadN and nadN
   KEGG R00183

5. Adenosine ribohydrolase, EC 3.2.2.1, 3.2.2.7, 3.2.2.8
   H2O + Adenosine <-> D-Ribose + Adenine  (cytosol)
   Genes: VC03_RS02605
   KEGG R01245

6. Xanthosine ribohydrolase, EC 3.2.2.1, 3.2.2.8
   H2O + Xanthosine <-> D-Ribose + XAN  (cytosol)
   Genes: VC03_RS02605
   KEGG R02143

7. Inosine ribohydrolase, EC 3.2.2.1, 3.2.2.2, 3.2.2.8
   H2O + Inosine <-> D-Ribose + HYXN  (cytosol)
   Genes: VC03_RS02605
   KEGG R01770

8. Guanosine ribohydrolase, EC 3.2.2.1, 3.2.2.8
   H2O + Guanosine <-> D-Ribose + Guanine  (cytosol)
   Genes: VC03_RS02605
   KEGG R01677

9. guanosine:phosphate alpha-D-ribosyltransferase, EC 2.4.2.1, 2.4.2.15
   Phosphate + Guanosine <-> Guanine + Ribose 1-phosphate  (cytosol)
   Genes: deoD
   KEGG R02147

10. GMP:diphosphate 5-phospho-alpha-D-ribosyltransferase, EC 2.4.2.22, 2.4.2.7, 2.4.2.8
   PRPP + Guanine -> PPi + H+ + GMP  (cytosol)
   Genes: hpt and hpt
   KEGG R01229

11. Guanosine 5'-monophosphate phosphohydrolase, EC 3.1.3.5
   H2O + GMP -> Phosphate + Guanosine  (cytosol)
   Genes: nadN and nadN
   KEGG R01227

12. ATP:GMP phosphotransferase, EC 2.7.4.8
   ATP + H+ + GMP <-> ADP + GDP  (cytosol)
   Genes: gmk
   KEGG R00332

13. Deoxyguanosine:orthophosphate ribosyltransferase, EC 2.4.2.1, 2.4.2.4
   Phosphate + Deoxyguanosine <-> Guanine + deoxyribose-1-phosphate  (cytosol)
   Genes: deoD
   KEGG R01969

14. Deoxyadenosine:orthophosphate ribosyltransferase, EC 2.4.2.1
   Phosphate + Deoxyadenosine <-> Adenine + deoxyribose-1-phosphate  (cytosol)
   Genes: deoD
   KEGG R02557

15. AMP:diphosphate phospho-D-ribosyltransferase, EC 2.4.2.7, 2.4.2.8
   PRPP + Adenine -> PPi + AMP + H+  (cytosol)
   Genes: VC03_RS06270
   KEGG R00190

16. Adenosine:phosphate alpha-D-ribosyltransferase, EC 2.4.2.1
   Phosphate + Adenosine <-> Adenine + Ribose 1-phosphate  (cytosol)
   Genes: deoD
   KEGG R01561

17. inosine:phosphate alpha-D-ribosyltransferase, EC 2.4.2.1, 2.4.2.15
   Phosphate + Inosine <-> HYXN + Ribose 1-phosphate  (cytosol)
   Genes: deoD
   KEGG R01863

18. IMP:diphosphate phospho-D-ribosyltransferase, EC 2.4.2.8
   PRPP + HYXN -> PPi + H+ + IMP  (cytosol)
   Genes: hpt and hpt
   KEGG R01132

19. IMP:L-aspartate ligase (GDP-forming), EC 6.3.4.4
   GTP + L-Aspartate + IMP -> Phosphate + GDP + 2 H+ + Adenylosuccinate  (cytosol)
   Genes: VC03_RS03470 and VC03_RS04905
   KEGG R01135

20. N6-(1,2-dicarboxyethyl)AMP AMP-lyase (fumarate-forming), EC 4.3.2.2
   Adenylosuccinate <-> AMP + Fumarate  (cytosol)
   Genes: purB
   KEGG R01083

21. 1-(5'-Phosphoribosyl)-5-amino-4-(N-succinocarboxamide)-imidazole AMP-lyase, EC 4.3.2.2
   SAICAR <-> H+ + Fumarate + AICAR  (cytosol)
   Genes: purB
   KEGG R04559

22. 10-Formyltetrahydrofolate:5'-phosphoribosyl-5-amino-4-imidazolecarboxamide formyltransferase, EC 2.1.2.3
   10-Formyltetrahydrofolate + AICAR -> Tetrahydrofolate + FAICAR  (cytosol)
   KEGG R04560

23. IMP 1,2-hydrolase (decyclizing), EC 2.1.2.3, 3.5.4.10
   FAICAR -> H2O + IMP  (cytosol)
   KEGG R01127

24. Inosine 5'-monophosphate phosphohydrolase, EC 3.1.3.5, 3.1.3.99
   H2O + IMP -> Phosphate + Inosine  (cytosol)
   Genes: nadN and nadN
   KEGG R01126

25. IMP:NAD+ oxidoreductase, EC 1.1.1.205
   H2O + NAD + IMP <-> NADH + H+ + XMP  (cytosol)
   Genes: guaB
   KEGG R01130

26. Xanthosine-5'-phosphate:L-glutamine amido-ligase (AMP-forming), EC 6.3.5.2
   H2O + ATP + L-Glutamine + XMP -> PPi + AMP + L-Glutamate + 3 H+ + GMP  (cytosol)
   Genes: guaA
   KEGG R01231

27. Xanthosine 5'-phosphate phosphohydrolase, EC 3.1.3.5
   H2O + XMP -> Phosphate + Xanthosine  (cytosol)
   Genes: nadN and nadN
   KEGG R02719

28. Xanthosine:orthophosphate ribosyltransferase, EC 2.4.2.-, 2.4.2.1
   Phosphate + Xanthosine <-> XAN + Ribose 1-phosphate  (cytosol)
   Genes: deoD
   KEGG R02297

29. XMP:pyrophosphate phosphoribosyltransferase, EC 2.4.2.22, 2.4.2.8
   PRPP + XAN -> PPi + H+ + XMP  (cytosol)
   Genes: hpt and hpt
   KEGG R02142

30. Deoxyinosine:orthophosphate ribosyltransferase, EC 2.4.2.1, 2.4.2.4
   Phosphate + Deoxyinosine <-> HYXN + deoxyribose-1-phosphate  (cytosol)
   Genes: deoD
   KEGG R02748

31. ADPribose ribophosphohydrolase, EC 3.6.1.-, 3.6.1.13, 3.6.1.21
   H2O + ADPribose -> AMP + 2 H+ + ribose-5-phosphate  (cytosol)
   Genes: VC03_RS06065
   KEGG R01054_C00117xC03736

32. Ribose-5-phosphate:ammonia ligase (ADP-forming), EC 6.3.4.7
   ATP + NH3 + ribose-5-phosphate -> ADP + Phosphate + H+ + 5-Phosphoribosylamine  (cytosol)
   KEGG R01053

33. 5-Phospho-D-ribosylamine:glycine ligase (ADP-forming), EC 6.3.4.13
   ATP + Glycine + 5-Phosphoribosylamine -> ADP + Phosphate + H+ + GAR  (cytosol)
   KEGG R04144

34. 10-Formyltetrahydrofolate:5'-phosphoribosylglycinamide formyltransferase, EC 2.1.2.2
   10-Formyltetrahydrofolate + GAR -> H+ + Tetrahydrofolate + N-Formyl-GAR  (cytosol)
   KEGG R04325

35. 5'-Phosphoribosylformylglycinamide:L-glutamine amido-ligase (ADP-forming), EC 6.3.5.3
   H2O + ATP + L-Glutamine + N-Formyl-GAR -> ADP + Phosphate + L-Glutamate + H+ + 5'-Phosphoribosylformylglycinamidine  (cytosol)
   KEGG R04463

36. 2-(Formamido)-N1-(5-phosphoribosyl)acetamidine cyclo-ligase (ADP-forming), EC 6.3.3.1
   ATP + 5'-Phosphoribosylformylglycinamidine -> ADP + Phosphate + H+ + AIR  (cytosol)
   KEGG R04208

37. 2'-Deoxyadenosine 5'-diphosphate:oxidized-thioredoxin 2'-oxidoreductase, EC 1.17.4.1
   ADP + trdrd -> H2O + dADP + trdox  (cytosol)
   Genes: nrdF and nrdE and VC03_RS05170
   KEGG R02017

38. ATP:dAMP phosphotransferase, EC 2.7.4.11, 2.7.4.3
   ATP + H+ + dAMP <-> ADP + dADP  (cytosol)
   Genes: VC03_RS00730
   KEGG R01547

39. ATP:GTP 3'-diphosphotransferase, EC 2.7.6.5
   ATP + GTP <-> AMP + 2 H+ + Guanosine 5'-triphosphate,3'-diphosphate  (cytosol)
   Genes: VC03_RS02675 or VC03_RS05685
   KEGG R00429

40. 2'-Deoxyguanosine 5'-diphosphate:oxidized-thioredoxin 2'-oxidoreductase, EC 1.17.4.1
   GDP + trdrd -> H2O + dGDP + trdox  (cytosol)
   Genes: nrdF and VC03_RS05170 and nrdE
   KEGG R02019

41. ATP:(d)GMP phosphotransferase, EC 2.7.4.12, 2.7.4.8
   ATP + H+ + dGMP <-> ADP + dGDP  (cytosol)
   Genes: gmk
   KEGG R02090

42. ATP:carbamate phosphotransferase, EC 2.7.2.2
   ATP + CO2 + NH3 <-> ADP + 2 H+ + Carbamoylphosphate  (cytosol)
   Genes: arcC
   KEGG R00150

43. 2'-Deoxyadenosine 5'-triphosphate:oxydized-thioredoxin 2'-oxidoreductase, EC 1.17.4.2
   ATP + trdrd -> H2O + dATP + trdox  (cytosol)
   Genes: nrdD
   KEGG R02014

44. (S)-ureidoglycolate amidohydrolase (decarboxylating), EC 3.5.1.116, 3.5.3.19
   CO2 + 2 NH3 + Glyoxalate -> H2O + 2 H+ + Ureidoglycolate  (cytosol)
   KEGG R00469

45. xanthine:NAD+ oxidoreductase, EC 1.1.1.204, 1.17.1.4
   NADH + H+ + Urate -> H2O + NAD + XAN  (cytosol)
   KEGG R02103

46. 2'-Deoxyguanosine 5'-monophosphate phosphohydrolase, EC 3.1.3.5
   H2O + dGMP -> Phosphate + Deoxyguanosine  (cytosol)
   Genes: nadN and nadN
   KEGG R01968

47. ATP:deoxyguanosine 5'-phosphotransferase, EC 2.7.1.113
   ATP + Deoxyguanosine <-> ADP + H+ + dGMP  (cytosol)
   Genes: VC03_RS03465
   KEGG R01967

48. ATP:deoxyadenosine 5'-phosphotransferase, EC 2.7.1.76
   ATP + Deoxyadenosine <-> ADP + H+ + dAMP  (cytosol)
   Genes: VC03_RS03465
   KEGG R02089

49. 2'-Deoxyadenosine 5'-monophosphate phosphohydrolase, EC 3.1.3.5
   H2O + dAMP -> Phosphate + Deoxyadenosine  (cytosol)
   Genes: nadN and nadN
   KEGG R02088